Glyoxylate and dicarboxylate metabolism in Staphylococcus aureus M1253
Subsystem of AGORA2 Staphylococcus aureus M1253, a genome-scale metabolic model of Staphylococcus aureus M1253, version 2.01. It holds 7 reactions and 9 genes.

reaction | equation | compartment | EC | gene rule | PMID
Formate Dehydrogenase | Formate + NAD+ → CO2 + NADH | cytosol | 1.2.1.2 | U7E_RS06245 or U7E_RS09050 or U7E_RS06110 | -
Glycoaldehyde:CO2 ligase | CO2 + glycolaldehyde → H+ + 3-hydroxypyruvate | cytosol | 4.1.1.40 | - | -
glu-L[c]:ferredoxin oxidoreductase (transaminating) | Oxidized ferredoxin + 2 L-glutamate ⇌ 2-Oxoglutarate + Reduced ferredoxin + L-glutamine | cytosol | 1.4.7.1 | U7E_RS06985 | -
Glyoxylate Oxidase | glyoxylate + H2O + NAD+ → 2 H+ + NADH + oxalate(2-) | cytosol | - | U7E_RS05330 or U7E_RS04430 | -
Glycolate dehydrogenase (NAD) | glyoxylate + H+ + NADH → glycolate + NAD+ | cytosol | 1.1.1.26 | (U7E_RS06220 or U7E_RS12585) and (U7E_RS06220 or U7E_RS12585) | -
Glycolate Dehydrogenase (NADP) | glyoxylate + H+ + NADPH → glycolate + NADP+ | cytosol | 1.1.1.79 | (U7E_RS06220 or U7E_RS12585) and (U7E_RS06220 or U7E_RS12585) | -
Phosphoglycolate Phosphatase | 2-phosphonatoglycolate(3-) + H2O → glycolate + phosphate | cytosol | 3.1.3.18 | U7E_RS06300 | -

Genes: U7E_RS06245, U7E_RS09050, U7E_RS06110, U7E_RS06985, U7E_RS05330, U7E_RS04430, U7E_RS06220, U7E_RS12585, U7E_RS06300